Cardiolipin Biosynthesis CL(8:0/12:0/i-14:0/i-16:0) (SMP0227387)

Organism: Homo sapiens
Category: Metabolite Pathway / Metabolic

Description:
Cardiolipin (CL) is an important component of the inner mitochondrial membrane where it constitutes about 20% of the total lipid composition. It is essential for the optimal function of numerous enzymes that are involved in mitochondrial energy metabolism (Wikipedia). Cardiolipin biosynthesis occurs mainly in the mitochondria, but there also exists an alternative synthesis route for CDP-diacylglycerol that takes place in the endoplasmic reticulum. This second route may supplement this pathway. All membrane-localized enzymes are coloured dark green in the image. First, dihydroxyacetone phosphate (or glycerone phosphate) from glycolysis is used by the cytosolic enzyme glycerol-3-phosphate dehydrogenase [NAD(+)] to synthesize sn-glycerol 3-phosphate. Second, the mitochondrial outer membrane enzyme glycerol-3-phosphate acyltransferase esterifies an acyl-group to the sn-1 position of sn-glycerol 3-phosphate to form 1-acyl-sn-glycerol 3-phosphate (lysophosphatidic acid or LPA). Third, the enzyme 1-acyl-sn-glycerol-3-phosphate acyltransferase converts LPA into phosphatidic acid (PA or 1,2-diacyl-sn-glycerol 3-phosphate) by esterifying an acyl-group to the sn-2 position of the glycerol backbone. PA is then transferred to the inner mitochondrial membrane to continue cardiolipin synthesis. Fourth, magnesium-dependent phosphatidate cytidylyltransferase catalyzes the conversion of PA into CDP-diacylglycerol. Fifth, CDP-diacylglycerol--glycerol-3-phosphate 3-phosphatidyltransferase synthesizes phosphatidylglycerophosphate (PGP). Sixth, phosphatidylglycerophosphatase and protein-tyrosine phosphatase dephosphorylates PGP to form phosphatidylglycerol (PG). Last, cardiolipin synthase catalyzes the synthesis of cardiolipin by transferring a phosphatidyl group from a second CDP-diacylglycerol to PG. It requires a divalent metal cation cofactor.

Reactions among these elements:
1. Dihydroxyacetone phosphate + NADH => Glycerol 3-phosphate + NAD; enzyme: Glycerol-3-phosphate dehydrogenase [NAD(+)], cytoplasmic (GPD1)
2. Octanoyl-CoA + Glycerol 3-phosphate => Coenzyme A + LysoPA(8:0/0:0); enzyme: Glycerol-3-phosphate acyltransferase (GPAM)
3. LysoPA(8:0/0:0) + Lauroyl-CoA => Coenzyme A + PA(8:0/12:0); enzyme: 1-Acyl-sn-glycerol-3-phosphate acyltransferase epsilon

Proteins:
Glycerol-3-phosphate dehydrogenase [NAD(+)], cytoplasmic (GPD1, P21695); 1-Acyl-sn-glycerol-3-phosphate acyltransferase epsilon (AGPAT5, Q9NUQ2); Phosphatidate cytidylyltransferase 2 (CDS2, O95674); CDP-diacylglycerol--glycerol-3-phosphate 3-phosphatidyltransferase, mitochondrial (PGS1, Q32NB8); Phosphatidylglycerophosphatase and protein-tyrosine phosphatase 1 (PTPMT1, Q8WUK0); Cardiolipin synthase (CRLS1, Q9UJA2); Glycerol-3-phosphate acyltransferase

Genes in the diagram:
GPAM

Metabolites:
CDP-DG(i-14:0/i-16:0); Coenzyme A; Cytidine monophosphate; Cytidine triphosphate; Dihydroxyacetone phosphate; Glycerol 3-phosphate; Hydrogen Ion; Lauroyl-CoA; LysoPA(8:0/0:0); NAD; NADH; Octanoyl-CoA; PA(8:0/12:0); PG(16:0/16:0); Phosphate; Pyrophosphate; Water

References:
PMID 16678169, PMID 21173190, PMID 22409430, PMID 18238778, PMID 16460752, PMID 24549054, PMID 7772607, PMID 14702039, PMID 17974005